Xylene degradation in Listeria monocytogenes
Subsystem of 1639.993 (emmamglass/PATHGENN), a genome-scale metabolic model of Listeria monocytogenes. It holds 4 reactions and 3 genes.
The model file names no subsystems; reactions are grouped by the subsystem or pathway that their identifiers have in BiGG, VMH, KEGG or MetaCyc, so a group may be only a fragment of its pathway.
The model names genes by KEGG entries, such as lmt:LMRG_00333. These are probably homologs, not this organism's own genes.

reaction | equation | compartment | EC | gene rule | PMID
rxn03607_c: 4-Methylcatechol:oxygen 2,3-oxidoreductase(decyclizing) | 4-Methylcatechol + O2 → 2-Hydroxy-5-methyl-cis,cis-muconic semialdehyde + H+ | cytosol | 1.13.11.2 | lmt:LMRG_00333 | -
rxn02861_c: 3-Methylcatechol:oxygen 2,3-oxidoreductase(decyclizing) | 3-Methylcatechol + O2 → 2-Hydroxy-6-oxo-hept-2,4-dienoate + H+ | cytosol | 1.13.11.2 | lmt:LMRG_00333 | -
rxn03690_c: 2-Hydroxy-5-Methyl-Cis,Cis-Muconate 2-Oxo-5-Methyl-Cis-Muconate Isomerase | 2-Hydroxy-5-methyl-cis,cis-muconate ⇌ 2-Oxo-5-methyl-cis-muconate | cytosol | 5.3.2.- | lmo:lmo2564 | -
rxn09944_c: Propanal:Nad+ Oxidoreductase (Coa-Acylating) | NAD + CoA + Propanal ⇌ NADH + H+ + Propionyl-CoA | cytosol | 1.2.1.-, 1.2.1.87 | lmn:LM5578_1238 | -

Genes: lmt:LMRG_00333, lmo:lmo2564, lmn:LM5578_1238